1155096.3 (emmamglass/PATHGENN): Arginine and proline metabolism
Organism: Borrelia crocidurae str. Achema
5 reactions and 4 genes.
The model file names no subsystems; reactions are grouped by the subsystem or pathway that their identifiers have in BiGG, VMH, KEGG or MetaCyc, so a group may be only a fragment of its pathway.
Identifiers like bcw:Q7M_861 are KEGG genes, often of other species, which seem to stand in for this genome's matching genes.

1. ARGININE-DEIMINASE-RXN, EC 3.5.3.6
   L-Arginine + H2O => Citrulline + NH3  (cytosol)
   Genes: bcw:Q7M_861

2. 4-Guanidinobutanamide amidohydrolase, EC 3.5.1.4
   4-Guanidinobutanamide + H2O => 4-Guanidinobutanoate + NH3  (cytosol)
   Genes: lagg:B0E33_10030

3. Carbamoyl-phosphate:L-ornithine carbamoyltransferase, EC 2.1.3.3
   Ornithine + Carbamoylphosphate => Phosphate + H+ + Citrulline  (cytosol)
   Genes: bcw:Q7M_862

4. Urea-1-carboxylate amidohydrolase, EC 3.5.1.54
   Allophanate + H2O + 3 H+ => 2 CO2 + 2 NH3  (cytosol)
   Genes: ndp:E2C04_14660

5. Ornithine--Oxo-Glutarate Aminotransferase, EC 2.6.1.13
   2-Oxoglutarate + Ornithine <=> L-Glutamate5-semialdehyde + L-Glutamate  (cytosol)